Microbial metabolism in diverse environments - Methylacidiphilum infernorum (part 2 of 2)
KEGG pathway min01120
Organism: Methylacidiphilum infernorum (Prokaryotes > Bacteria > Verrucomicrobiota > Methylacidiphilum)
Genes are placed on KEGG's reference pathway by orthology. The organism may not use every step.

[Further reactions]
Glycolate <=> Glyoxylate. Glycolate + Oxygen <=> Glyoxylate + Hydrogen peroxide (R00475, EC 1.1.3.15). Catalysed by glycolate dehydrogenase FAD-linked subunit: glcD (Minf_0895), glcD (Minf_1596), glcD (Minf_1825); glycolate dehydrogenase FAD-binding subunit: glcD (Minf_0896); glycolate dehydrogenase iron-sulfur subunit: glpC (Minf_0897), glpC (Minf_1598).
Glycolate <=> Glyoxylate. Glycolate + Acceptor <=> Glyoxylate + Reduced acceptor (R00476, EC 1.1.99.14). Catalysed by glycolate dehydrogenase FAD-linked subunit: glcD; glycolate dehydrogenase FAD-binding subunit: glcD; glycolate dehydrogenase iron-sulfur subunit: glpC.
(S)-Malate <=> Glyoxylate. (S)-Malate + CoA <=> Acetyl-CoA + H2O + Glyoxylate (R00472, EC 2.3.3.9). Catalysed by malate synthase: aceB (Minf_0892).
Pyruvate <=> Phosphoenolpyruvate. ATP + Pyruvate <=> ADP + Phosphoenolpyruvate (R00200, EC 2.7.1.40). Catalysed by pyruvate kinase: pykF (Minf_0082).
Pyruvate <=> Acetyl-CoA. Pyruvate + CoA + NAD+ <=> Acetyl-CoA + CO2 + NADH + H+ (R00209, EC 1.2.1.104). Catalysed by pyruvate dehydrogenase E1 component subunit alpha: acoA (Minf_1006); pyruvate dehydrogenase E1 component subunit beta: acoB (Minf_1005); dihydrolipoyl dehydrogenase: lpd (Minf_0069), lpd (Minf_1002), lpd (Minf_1201); pyruvate dehydrogenase E2 component (dihydrolipoyllysine-residue acetyltransferase): aceF (Minf_1003).
Succinate semialdehyde <=> Succinate. Succinate semialdehyde + NAD+ + H2O <=> Succinate + NADH + H+ (R00713, EC 1.2.1.16). Catalysed by succinate-semialdehyde dehydrogenase / glutarate-semialdehyde dehydrogenase: putA.
Succinate semialdehyde <=> Succinate. Succinate semialdehyde + NADP+ + H2O <=> Succinate + NADPH + H+ (R00714, EC 1.2.1.16, 1.2.1.79). Catalysed by succinate-semialdehyde dehydrogenase / glutarate-semialdehyde dehydrogenase: putA.
L-Glutamate <=> L-Glutamine. 2 L-Glutamate + 2 Oxidized ferredoxin <=> L-Glutamine + 2-Oxoglutarate + 2 Reduced ferredoxin + 2 H+ (R00021, EC 1.4.7.1). Catalysed by glutamate synthase (ferredoxin): gltB (Minf_2281).
L-Glutamate <=> 2-Oxoglutarate. L-Glutamate + NAD+ + H2O <=> 2-Oxoglutarate + Ammonia + NADH + H+ (R00243, EC 1.4.1.3). Catalysed by glutamate dehydrogenase (NAD(P)+): gdhA.
2-Oxoglutarate <=> Succinyl-CoA. 2-Oxoglutarate + CoA + NAD+ <=> Succinyl-CoA + CO2 + NADH + H+ (R08549, EC 1.2.1.105). Catalysed by 2-oxoglutarate dehydrogenase E1 component: sucA (Minf_0067); dihydrolipoyl dehydrogenase: lpd; 2-oxoglutarate dehydrogenase E2 component (dihydrolipoamide succinyltransferase): aceF (Minf_0068).
L-Glutamate <=> 4-Aminobutanoate. L-Glutamate <=> 4-Aminobutanoate + CO2 (R00261, EC 4.1.1.15). Catalysed by glutamate decarboxylase: gadB (Minf_0102).
L-Glutamate <=> L-Glutamyl-tRNA(Glu). tRNA(Glu) + L-Glutamate + ATP <=> L-Glutamyl-tRNA(Glu) + Diphosphate + AMP (R05578, EC 6.1.1.17, 6.1.1.24). Catalysed by glutamyl-tRNA synthetase: glnS (Minf_0178).
L-Glutamyl-tRNA(Glu) <=> (S)-4-Amino-5-oxopentanoate. L-Glutamyl-tRNA(Glu) + NADPH + H+ <=> (S)-4-Amino-5-oxopentanoate + tRNA(Glu) + NADP+ (R04109, EC 1.2.1.70). Catalysed by glutamyl-tRNA reductase: hemA (Minf_2188).
(S)-4-Amino-5-oxopentanoate <=> 5-Aminolevulinate. 5-Aminolevulinate <=> (S)-4-Amino-5-oxopentanoate (R02272, EC 5.4.3.8). Catalysed by glutamate-1-semialdehyde 2,1-aminomutase: hemL (Minf_1903).
5-Aminolevulinate <=> Porphobilinogen. 2 5-Aminolevulinate <=> Porphobilinogen + 2 H2O (R00036, EC 4.2.1.24). Catalysed by porphobilinogen synthase: hemB (Minf_1112).
Porphobilinogen <=> Hydroxymethylbilane. 4 Porphobilinogen + H2O <=> Hydroxymethylbilane + 4 Ammonia (R00084, EC 2.5.1.61). Catalysed by hydroxymethylbilane synthase: hemC (Minf_2187).
Hydroxymethylbilane <=> Uroporphyrinogen III. Hydroxymethylbilane <=> Uroporphyrinogen III + H2O (R03165, EC 4.2.1.75). Catalysed by uroporphyrinogen III methyltransferase / synthase: cysG (Minf_2186).
Uroporphyrinogen III <=> Precorrin 2. 2 S-Adenosyl-L-methionine + Uroporphyrinogen III <=> 2 S-Adenosyl-L-homocysteine + Precorrin 2 (R03194, EC 2.1.1.107). Catalysed by uroporphyrinogen III methyltransferase / synthase: cysG.
Isocitrate <=> Glyoxylate. Isocitrate <=> Succinate + Glyoxylate (R00479, EC 4.1.3.1). Catalysed by isocitrate/methylisocitrate lyase: aceA.
3-Phospho-D-glycerate <=> 3-Phosphonooxypyruvate. 3-Phospho-D-glycerate + NAD+ <=> 3-Phosphonooxypyruvate + NADH + H+ (R01513, EC 1.1.1.95). Catalysed by D-3-phosphoglycerate dehydrogenase / 2-oxoglutarate reductase: serA (Minf_1255).
D-Fructose 6-phosphate <=> D-Erythrose 4-phosphate. D-Fructose 6-phosphate + Orthophosphate <=> Acetyl phosphate + D-Erythrose 4-phosphate + H2O (R00761, EC 4.1.2.22). Catalysed by xylulose-5-phosphate/fructose-6-phosphate phosphoketolase: Minf_0903.
D-Fructose 6-phosphate <=> D-Fructose 1,6-bisphosphate. Diphosphate + D-Fructose 6-phosphate <=> Orthophosphate + D-Fructose 1,6-bisphosphate (R00764, EC 2.7.1.90). Catalysed by ATP-dependent phosphofructokinase / diphosphate-dependent phosphofructokinase: pfkA.
D-Ribose 5-phosphate <=> 5-Phospho-alpha-D-ribose 1-diphosphate. ATP + D-Ribose 5-phosphate <=> AMP + 5-Phospho-alpha-D-ribose 1-diphosphate (R01049, EC 2.7.6.1). Catalysed by ribose-phosphate pyrophosphokinase: prsA (Minf_0666).
L-Serine <=> O-Acetyl-L-serine. L-Serine + Acetyl-CoA <=> O-Acetyl-L-serine + CoA (R00586, EC 2.3.1.30). Catalysed by serine O-acetyltransferase: cysE (Minf_2477).
Hydrogen sulfide + O-Acetyl-L-serine <=> Acetate + L-Cysteine. O-Acetyl-L-serine + Hydrogen sulfide <=> L-Cysteine + Acetate (R00897, EC 2.5.1.47). Catalysed by cysteine synthase: cysK (Minf_0228).
L-Serine <=> 5,10-Methylenetetrahydromethanopterin. L-Serine + 5,6,7,8-Tetrahydromethanopterin <=> 5,10-Methylenetetrahydromethanopterin + Glycine + H2O (R09099, EC 2.1.2.1). Catalysed by glycine hydroxymethyltransferase: glyA.
2-Phospho-D-glycerate <=> 3-Phospho-D-glycerate (R01518, EC 5.4.2.11). Catalysed by 2,3-bisphosphoglycerate-dependent phosphoglycerate mutase: gpmA (Minf_0600).
alpha-D-Glucose 6-phosphate <=> beta-D-Fructose 6-phosphate (R02740, EC 5.3.1.9). Catalysed by glucose-6-phosphate isomerase: pgi.
4-Hydroxybenzoate <=> Phenol. 4-Hydroxybenzoate <=> Phenol + CO2 (R01238, EC 4.1.1.61). Catalysed by flavin prenyltransferase: ubiX (Minf_1918).
Formate <=> CO2. Formate + NAD+ <=> H+ + CO2 + NADH (R00519, EC 1.17.1.9). Catalysed by formate dehydrogenase: ldhA (Minf_1323); formate dehydrogenase major subunit: Minf_1229; formate dehydrogenase iron-sulfur subunit: nuoF (Minf_1230); formate dehydrogenase subunit delta: Minf_1228; formate dehydrogenase subunit gamma: nuoE (Minf_1231).
Methylamine <=> Formaldehyde. Methylamine + H2O + 2 Amicyanin <=> Formaldehyde + Ammonia + 2 Reduced amicyanin + 2 H+ (R00606, EC 1.4.9.1). Catalysed by methylamine dehydrogenase light chain: Minf_2000; methylamine dehydrogenase heavy chain: Minf_1997.
L-Aspartate 4-semialdehyde <=> (2S,4S)-4-Hydroxy-2,3,4,5-tetrahydrodipicolinate. L-Aspartate 4-semialdehyde + Pyruvate <=> (2S,4S)-4-Hydroxy-2,3,4,5-tetrahydrodipicolinate + H2O (R10147, EC 4.3.3.7). Catalysed by 4-hydroxy-tetrahydrodipicolinate synthase: dapA (Minf_1924).
Xanthine <=> Urate. Xanthine + NAD+ + H2O <=> Urate + NADH + H+ (R02103, EC 1.17.1.4). Catalysed by xanthine dehydrogenase small subunit: xdhA (Minf_2340); xanthine dehydrogenase large subunit: xdhB (Minf_2317).
5-Hydroxyisourate <=> 5-Hydroxy-2-oxo-4-ureido-2,5-dihydro-1H-imidazole-5-carboxylate. 5-Hydroxyisourate + H2O <=> 5-Hydroxy-2-oxo-4-ureido-2,5-dihydro-1H-imidazole-5-carboxylate (R06601, EC 3.5.2.17). Catalysed by 5-hydroxyisourate hydrolase: Minf_2336.
(S)-Allantoin <=> Allantoate. (S)-Allantoin + H2O <=> Allantoate (R02425, EC 3.5.2.5). Catalysed by allantoinase: pyrC (Minf_2322).
Ammonia <=> L-Glutamine. ATP + L-Glutamate + Ammonia <=> ADP + Orthophosphate + L-Glutamine (R00253, EC 6.3.1.2). Catalysed by glutamine synthetase: glnA (Minf_1203).
(S)-Ureidoglycolate <=> Ammonia + CO2. (S)-Ureidoglycolate + H2O <=> Glyoxylate + 2 Ammonia + CO2 (R00469, EC 3.5.1.116). Catalysed by ureidoglycolate amidohydrolase: argE (Minf_2338).
Allantoate <=> (S)-Ureidoglycine. Allantoate + H2O <=> (S)-Ureidoglycine + Ammonia + CO2 (R02423, EC 3.5.3.9). Catalysed by allantoate deiminase: argE (Minf_2321).
(S)-Ureidoglycine <=> (S)-Ureidoglycolate. (S)-Ureidoglycine + H2O <=> (S)-Ureidoglycolate + Ammonia (R05554, EC 3.5.3.26). Catalysed by (S)-ureidoglycine aminohydrolase: glxB (Minf_2339).
3'-Phosphoadenylyl sulfate <=> Adenylyl sulfate. 3'-Phosphoadenylyl sulfate + H2O <=> Adenylyl sulfate + Orthophosphate (R00508, EC 3.1.3.7). Catalysed by bifunctional oligoribonuclease and PAP phosphatase NrnA: Minf_2145.
Hydrogen sulfide <=> Polysulfide. n Hydrogen sulfide + n Quinone <=> Polysulfide + n Hydroquinone (R10152, EC 1.8.5.4). Catalysed by sulfide:quinone oxidoreductase: hcaD (Minf_2157).
Methanethiol <=> Hydrogen sulfide. Methanethiol + Oxygen + H2O <=> Hydrogen sulfide + Formaldehyde + Hydrogen peroxide (R01851, EC 1.8.3.4). Catalysed by methanethiol oxidase: Minf_0610.
Nitrogen <=> Ammonia. 16 ATP + Nitrogen + 8 Reduced ferredoxin + 8 H+ + 16 H2O <=> 16 Orthophosphate + 16 ADP + 8 Oxidized ferredoxin + 2 Ammonia + Hydrogen (R05185, EC 1.18.6.1). Catalysed by nitrogenase molybdenum-iron protein alpha chain: nifD; nitrogenase iron protein NifH: nifH; nitrogenase molybdenum-iron protein beta chain: nifD.
Thiosulfate <=> Sulfite. Thiosulfate + Cyanide ion <=> Sulfite + Thiocyanate (R01931, EC 2.8.1.1). Catalysed by thiosulfate/3-mercaptopyruvate sulfurtransferase: sseA (Minf_0462), sseA (Minf_1133).
UDP-glucose <=> UDP-glucuronate. UDP-glucose + H2O + 2 NAD+ <=> UDP-glucuronate + 2 NADH + 2 H+ (R00286, EC 1.1.1.22). Catalysed by UDPglucose 6-dehydrogenase: ugd (Minf_0010).
Ethanol <=> Acetaldehyde. Ethanol + NAD+ <=> Acetaldehyde + NADH + H+ (R00754, EC 1.1.1.1). Catalysed by alcohol dehydrogenase, propanol-preferring: adhP (Minf_0269), adhP (Minf_1850).
D-Fructose 1-phosphate <=> Glycerone phosphate. D-Fructose 1-phosphate <=> Glycerone phosphate + D-Glyceraldehyde (R02568, EC 4.1.2.13). Catalysed by fructose-bisphosphate aldolase, class II: fba; fructose-bisphosphate aldolase / 6-deoxy-5-ketofructose 1-phosphate synthase: fbaB.
beta-D-Glucose <=> beta-D-Glucose 6-phosphate. ATP + beta-D-Glucose <=> ADP + beta-D-Glucose 6-phosphate (R01600, EC 2.7.1.2). Catalysed by glucokinase: glk (Minf_2003).
alpha-D-Glucose <=> alpha-D-Glucose 6-phosphate. ATP + alpha-D-Glucose <=> ADP + alpha-D-Glucose 6-phosphate (R01786, EC 2.7.1.2). Catalysed by glucokinase: glk.
D-Glucose 1-phosphate <=> alpha-D-Glucose 6-phosphate (R00959, EC 5.4.2.2). Catalysed by phosphoglucomutase: manB (Minf_2127).
Benzoyl phosphate <=> Benzoate. Benzoyl phosphate + H2O <=> Benzoate + Orthophosphate (R01421, EC 3.6.1.7). Catalysed by acylphosphatase: acyP (Minf_1746).
Pyridoxamine <=> Pyridoxal. Pyridoxamine + H2O + Oxygen <=> Pyridoxal + Ammonia + Hydrogen peroxide (R01710, EC 1.4.3.5). Catalysed by pyridoxamine 5'-phosphate oxidase: pdxH (Minf_1150).
Pyridoxine <=> Pyridoxal. Pyridoxine + Oxygen <=> Pyridoxal + Hydrogen peroxide (R01711, EC 1.4.3.5). Catalysed by pyridoxamine 5'-phosphate oxidase: pdxH.
L-Homoserine <=> O-Phospho-L-homoserine. ATP + L-Homoserine <=> ADP + O-Phospho-L-homoserine (R01771, EC 2.7.1.39). Catalysed by homoserine kinase: thrB (Minf_2410).
O-Phospho-L-homoserine <=> L-Threonine. O-Phospho-L-homoserine + H2O <=> L-Threonine + Orthophosphate (R01466, EC 4.2.3.1). Catalysed by threonine synthase: thrC (Minf_0746), thrC (Minf_1248).
L-Homoserine <=> L-Aspartate 4-semialdehyde. L-Homoserine + NAD+ <=> L-Aspartate 4-semialdehyde + NADH + H+ (R01773, EC 1.1.1.3). Catalysed by homoserine dehydrogenase: thrA (Minf_0747).
L-Homoserine <=> L-Aspartate 4-semialdehyde. L-Homoserine + NADP+ <=> L-Aspartate 4-semialdehyde + NADPH + H+ (R01775, EC 1.1.1.3). Catalysed by homoserine dehydrogenase: thrA.
N-Succinyl-LL-2,6-diaminoheptanedioate <=> LL-2,6-Diaminoheptanedioate. N-Succinyl-LL-2,6-diaminoheptanedioate + H2O <=> Succinate + LL-2,6-Diaminoheptanedioate (R02734, EC 3.5.1.18). Catalysed by succinyl-diaminopimelate desuccinylase: argE (Minf_0405).
LL-2,6-Diaminoheptanedioate <=> meso-2,6-Diaminoheptanedioate (R02735, EC 5.1.1.7). Catalysed by diaminopimelate epimerase: dapF (Minf_1925).
meso-2,6-Diaminoheptanedioate <=> L-Lysine. meso-2,6-Diaminoheptanedioate <=> L-Lysine + CO2 (R00451, EC 4.1.1.20). Catalysed by diaminopimelate decarboxylase: lysA (Minf_1078).
D-Fructose <=> D-Fructose 1-phosphate. Protein N(pi)-phospho-L-histidine + D-Fructose <=> Protein histidine + D-Fructose 1-phosphate (R03232, EC 2.7.1.202). Catalysed by fructose PTS system EIIA component: ptsN (Minf_2044).
D-Allose 6-phosphate <=> D-Allulose 6-phosphate (R09030, EC 5.3.1.6). Catalysed by ribose 5-phosphate isomerase B: rpiB.
2,3,4,5-Tetrahydrodipicolinate <=> (2S,4S)-4-Hydroxy-2,3,4,5-tetrahydrodipicolinate. 2,3,4,5-Tetrahydrodipicolinate + NAD+ + H2O <=> (2S,4S)-4-Hydroxy-2,3,4,5-tetrahydrodipicolinate + NADH + H+ (R04198, EC 1.17.1.8). Catalysed by 4-hydroxy-tetrahydrodipicolinate reductase: dapB (Minf_1923).
2,3,4,5-Tetrahydrodipicolinate <=> (2S,4S)-4-Hydroxy-2,3,4,5-tetrahydrodipicolinate. 2,3,4,5-Tetrahydrodipicolinate + NADP+ + H2O <=> (2S,4S)-4-Hydroxy-2,3,4,5-tetrahydrodipicolinate + NADPH + H+ (R04199, EC 1.17.1.8). Catalysed by 4-hydroxy-tetrahydrodipicolinate reductase: dapB.
Protoanemonin <=> cis-Acetylacrylate. Protoanemonin + H2O <=> cis-Acetylacrylate (R05510, EC 3.1.1.45). Catalysed by carboxymethylenebutenolidase: Minf_1062.
N-Succinyl-LL-2,6-diaminoheptanedioate <=> N-Succinyl-2-L-amino-6-oxoheptanedioate. N-Succinyl-LL-2,6-diaminoheptanedioate + 2-Oxoglutarate <=> N-Succinyl-2-L-amino-6-oxoheptanedioate + L-Glutamate (R04475, EC 2.6.1.17). Catalysed by acetylornithine/N-succinyldiaminopimelate aminotransferase: argD (Minf_2360).
cis-4-Carboxymethylenebut-2-en-4-olide <=> 2-Maleylacetate. cis-4-Carboxymethylenebut-2-en-4-olide + H2O <=> 2-Maleylacetate (R03893, EC 3.1.1.45). Catalysed by carboxymethylenebutenolidase: Minf_1062.
trans-3-Chloro-2-propene-1-ol <=> trans-3-Chloroallyl aldehyde. trans-3-Chloro-2-propene-1-ol + NAD+ <=> trans-3-Chloroallyl aldehyde + NADH + H+ (R05233, EC 1.1.1.1). Catalysed by alcohol dehydrogenase, propanol-preferring: adhP.
cis-3-Chloro-2-propene-1-ol <=> cis-3-Chloroallyl aldehyde. cis-3-Chloro-2-propene-1-ol + NAD+ <=> cis-3-Chloroallyl aldehyde + NADH + H+ (R05234, EC 1.1.1.1). Catalysed by alcohol dehydrogenase, propanol-preferring: adhP.
Phenylacetaldehyde <=> Phenylacetic acid. Phenylacetaldehyde + NAD+ + H2O <=> Phenylacetic acid + NADH + H+ (R02536, EC 1.2.1.39). Catalysed by phenylacetaldehyde dehydrogenase: putA (Minf_1839).
Phenylpropanoate <=> cis-3-(Carboxy-ethyl)-3,5-cyclo-hexadiene-1,2-diol. Phenylpropanoate + Oxygen + NADH + H+ <=> cis-3-(Carboxy-ethyl)-3,5-cyclo-hexadiene-1,2-diol + NAD+ (R06782, EC 1.14.12.19). Catalysed by 3-phenylpropionate/trans-cinnamate dioxygenase ferredoxin reductase component: hcaD; 3-phenylpropionate/trans-cinnamate dioxygenase ferredoxin component: nirD.
cis-2-Chloro-4-carboxymethylenebut-2-en-1,4-olide <=> 2-Chloromaleylacetate. cis-2-Chloro-4-carboxymethylenebut-2-en-1,4-olide + H2O <=> 2-Chloromaleylacetate (R05511, EC 3.1.1.45). Catalysed by carboxymethylenebutenolidase: Minf_1062.
trans-4-Carboxymethylenebut-2-en-4-olide <=> 2-Maleylacetate. trans-4-Carboxymethylenebut-2-en-4-olide + H2O <=> 2-Maleylacetate (R06838, EC 3.1.1.45). Catalysed by carboxymethylenebutenolidase: Minf_1062.
2,5-Dichloro-carboxymethylenebut-2-en-4-olide <=> 2,5-Dichloro-4-oxohex-2-enedioate. 2,5-Dichloro-carboxymethylenebut-2-en-4-olide + H2O <=> 2,5-Dichloro-4-oxohex-2-enedioate (R06835, EC 3.1.1.45). Catalysed by carboxymethylenebutenolidase: Minf_1062.
1-Hydroxymethylnaphthalene <=> 1-Naphthaldehyde. 1-Hydroxymethylnaphthalene + NAD+ <=> 1-Naphthaldehyde + NADH + H+ (R06917, EC 1.1.1.1). Catalysed by alcohol dehydrogenase, propanol-preferring: adhP.
(2-Naphthyl)methanol <=> 2-Naphthaldehyde. (2-Naphthyl)methanol + NAD+ <=> 2-Naphthaldehyde + NADH + H+ (R06927, EC 1.1.1.1). Catalysed by alcohol dehydrogenase, propanol-preferring: adhP.
Trinitrotoluene <=> 4-Hydroxylamino-2,6-dinitrotoluene. Trinitrotoluene + 2 NADPH + 2 H+ <=> 4-Hydroxylamino-2,6-dinitrotoluene + 2 NADP+ + H2O (R08014, EC 1.-.-.-). Catalysed by N-ethylmaleimide reductase: nemA (Minf_0508).
2,4-Diamino-6-nitrotoluene <=> 2,4-Diamino-6-hydroxylaminotoluene (R08034, EC 1.12.99.6). Catalysed by hydrogenase large subunit: hyaB (Minf_1320); hydrogenase small subunit: hyaA (Minf_1321).
Trinitrotoluene <=> 4-Hydroxylamino-2,6-dinitrotoluene. Trinitrotoluene + 2 NADH + 2 H+ <=> 4-Hydroxylamino-2,6-dinitrotoluene + 2 NAD+ + H2O (R08017, EC 1.-.-.-). Catalysed by N-ethylmaleimide reductase: nemA.
Trinitrotoluene <=> 2-Hydroxylamino-4,6-dinitrotoluene. Trinitrotoluene + 2 NADH + 2 H+ <=> 2-Hydroxylamino-4,6-dinitrotoluene + 2 NAD+ + H2O (R08042, EC 1.-.-.-). Catalysed by N-ethylmaleimide reductase: nemA.
5-Fluoromuconolactone <=> 2-Maleylacetate. 5-Fluoromuconolactone + H2O <=> 2-Maleylacetate + Hydrofluoric acid (R08120, EC 3.1.1.45). Catalysed by carboxymethylenebutenolidase: Minf_1062.
4-Fluoromuconolactone <=> 2-Maleylacetate. 4-Fluoromuconolactone + H2O <=> 2-Maleylacetate + Hydrofluoric acid (R08121, EC 3.1.1.45). Catalysed by carboxymethylenebutenolidase: Minf_1062.
2,3,5-Trichlorodienelactone <=> 2,3,5-Trichloromaleylacetate. 2,3,5-Trichlorodienelactone + H2O <=> 2,3,5-Trichloromaleylacetate (R09136, EC 3.1.1.45). Catalysed by carboxymethylenebutenolidase: Minf_1062.
3-Chloro-2-methyldienelactone <=> 3-Chloro-2-methylmaleylacetate. 3-Chloro-2-methyldienelactone + H2O <=> 3-Chloro-2-methylmaleylacetate (R09220, EC 3.1.1.45). Catalysed by carboxymethylenebutenolidase: Minf_1062.
2-Chloro-5-methyl-cis-dienelactone <=> 2-Chloro-5-methylmaleylacetate. 2-Chloro-5-methyl-cis-dienelactone + H2O <=> 2-Chloro-5-methylmaleylacetate (R09222, EC 3.1.1.45). Catalysed by carboxymethylenebutenolidase: Minf_1062.

[Modules complete in this genome]
Pentose phosphate pathway (Pentose phosphate cycle) (M00004)
Pentose phosphate pathway, oxidative phase, glucose-6P => ribulose-5P (M00006)
Pentose phosphate pathway, non-oxidative phase, fructose-6P => ribose-5P (M00007)
Assimilatory sulfate reduction, sulfate => H2S (M00176)
Assimilatory nitrate reduction, nitrate => ammonia (M00531)
Methane oxidation, methanotroph, methane => formaldehyde (M00174)
CAM (Crassulacean acid metabolism), dark (M00168)
Reductive pentose phosphate cycle (Calvin cycle) (M00165)
Nitrogen fixation, nitrogen => ammonia (M00175)
Methylcitrate cycle (M00982)
